# Cardiolipin Biosynthesis CL(14:0/18:0/20:3(8Z,11Z,14Z)/20:4(5Z,8Z,11Z,14Z)) (SMP0083060, PW084078)

Organism: Caenorhabditis elegans
Category: Metabolic

## Description
Cardiolipin (CL) is an important component of the inner mitochondrial membrane where it constitutes about 20% of the total lipid composition. It is essential for the optimal function of numerous enzymes that are involved in mitochondrial energy metabolism (Wikipedia). Cardiolipin biosynthesis occurs mainly in the mitochondria, but there also exists an alternative synthesis route for CDP-diacylglycerol that takes place in the endoplasmic reticulum. This second route may supplement this pathway. All membrane-localized enzymes are coloured dark green in the image. First, dihydroxyacetone phosphate (or glycerone phosphate) from glycolysis is used by the cytosolic enzyme glycerol-3-phosphate dehydrogenase [NAD(+)] to synthesize sn-glycerol 3-phosphate. Second, the mitochondrial outer membrane enzyme glycerol-3-phosphate acyltransferase esterifies an acyl-group to the sn-1 position of sn-glycerol 3-phosphate to form 1-acyl-sn-glycerol 3-phosphate (lysophosphatidic acid or LPA). Third, the enzyme 1-acyl-sn-glycerol-3-phosphate acyltransferase converts LPA into phosphatidic acid (PA or 1,2-diacyl-sn-glycerol 3-phosphate) by esterifying an acyl-group to the sn-2 position of the glycerol backbone. PA is then transferred to the inner mitochondrial membrane to continue cardiolipin synthesis. Fourth, magnesium-dependent phosphatidate cytidylyltransferase catalyzes the conversion of PA into CDP-diacylglycerol. Fifth, CDP-diacylglycerol--glycerol-3-phosphate 3-phosphatidyltransferase synthesizes phosphatidylglycerophosphate (PGP). Sixth, phosphatidylglycerophosphatase and protein-tyrosine phosphatase dephosphorylates PGP to form phosphatidylglycerol (PG). Last, cardiolipin synthase catalyzes the synthesis of cardiolipin by transferring a phosphatidyl group from a second CDP-diacylglycerol to PG.

## Proteins
Probable glycerol-3-phosphate dehydrogenase 2 (gpdh-2, P34517); Probable cardiolipin synthase (CMP-forming) (crls-1, O01916); Uncharacterized protein (F13D11.3, Q19388); CDP-diacylglycerol--glycerol-3-phosphate 3-phosphatidyltransferase (pgs-1, Q9BL79); Phosphatidate cytidylyltransferase (cdgs-1, P53439); Putative 1-acyl-sn-glycerol-3-phosphate acyltransferase acl-1 (acl-1, Q93841); Probable glycerol-3-phosphate acyltransferase, mitochondrial (acl-6, Q22949)

## Metabolites
CDP-DG(14:0/18:0); CDP-DG(20:3(8Z,11Z,14Z)/20:4(5Z,8Z,11Z,14Z)); CL(14:0/18:0/20:3(8Z,11Z,14Z)/20:4(5Z,8Z,11Z,14Z)); Coenzyme A; Cytidine monophosphate; Cytidine triphosphate; Dihydroxyacetone phosphate; Glycerol 3-phosphate; Hydrogen Ion; LPA(14:0/0:0); NAD; NADH; PA(14:0/18:0); PG(14:0/18:0); PGP(14:0/18:0); Phosphate; Pyrophosphate; Stearoyl-CoA; Tetradecanoyl-CoA; Water

## Reactions and transport
1. NADH + Dihydroxyacetone phosphate + Hydrogen Ion => NAD + Glycerol 3-phosphate; catalysed by Glycerol-3-phosphate dehydrogenase [NAD(+)], cytoplasmic (gpdh-2)
2. Tetradecanoyl-CoA + Glycerol 3-phosphate => Coenzyme A + LPA(14:0/0:0); catalysed by Probable glycerol-3-phosphate acyltransferase, mitochondrial (acl-6)
3. Stearoyl-CoA + LPA(14:0/0:0) => Coenzyme A + PA(14:0/18:0); catalysed by Putative 1-acyl-sn-glycerol-3-phosphate acyltransferase acl-1 (acl-1)
4. Transport: PA(14:0/18:0) [Mitochondrial Outer Membrane] => PA(14:0/18:0) [Mitochondrial Inner Membrane]
5. Cytidine triphosphate + PA(14:0/18:0) => CDP-DG(14:0/18:0) + Pyrophosphate; catalysed by Phosphatidate cytidylyltransferase (cdgs-1); EC 2.7.7.41
6. CDP-DG(14:0/18:0) + Glycerol 3-phosphate => Cytidine monophosphate + PGP(14:0/18:0); catalysed by CDP-diacylglycerol--glycerol-3-phosphate 3-phosphatidyltransferase (pgs-1); EC 2.7.8.5
7. Water + PGP(14:0/18:0) => PG(14:0/18:0) + Phosphate; catalysed by Uncharacterized protein (F13D11.3)
8. CDP-DG(20:3(8Z,11Z,14Z)/20:4(5Z,8Z,11Z,14Z)) + PG(14:0/18:0) => Cytidine monophosphate + CL(14:0/18:0/20:3(8Z,11Z,14Z)/20:4(5Z,8Z,11Z,14Z)); catalysed by Probable cardiolipin synthase (CMP-forming) (crls-1)

## Linked pathways
Glycolysis via Dihydroxyacetone phosphate